C5-Branched dibasic acid metabolism in Mus musculus
Subsystem of 1752-0509-4-140-s5 (pvilaca/metabolicmodels), a genome-scale metabolic model of Mus musculus. It holds 8 reactions and 3 genes.

1. Itaconate--CoA ligase (GDP-forming), mitochondrial, EC 6.2.1.4
   CoA + GTP C10H12N5O14P3 + Itaconate C5H4O4 ⇌ GDP C10H12N5O11P2 + Itaconyl CoA C26H35N7O19P3S + Phosphate  (mitochondrion)
   Genes: Suclg1 and Suclg2

2. L-Citramalyl-CoA hydro-lyase, mitochondrial, EC 4.2.1.56
   H2O + Itaconyl CoA C26H35N7O19P3S ⇌ citmcoa-L(m)  (mitochondrion)

3. L-Citramalyl-CoA pyruvate-lyase, EC 4.1.3.25
   citmcoa-L(m) → Acetyl-CoA + Pyruvate  (mitochondrion)

4. Methylglutaconase, mitochondrial
   citmcoa-L(m) ⇌ H2O + Mesaconyl-CoA  (mitochondrion)

5. Mesaconate--CoA ligase (ADP-forming), mitochondrial
   ATP C10H12N5O13P3 + CoA + Mesaconate;(E)-2-Methyl-2-butenedioic acid ⇌ ADP C10H12N5O10P2 + Mesaconyl-CoA + Phosphate  (mitochondrion)
   Genes: Suclg1 and Sucla2

6. Mesaconate--CoA ligase (GDP-forming)
   CoA + GTP C10H12N5O14P3 + Mesaconate;(E)-2-Methyl-2-butenedioic acid ⇌ GDP C10H12N5O11P2 + Mesaconyl-CoA + Phosphate  (mitochondrion)
   Genes: Suclg1 and Suclg2

7. Mesaconyl-CoA pyruvate-lyase
   H2O + Mesaconyl-CoA → Acetyl-CoA + Pyruvate  (mitochondrion)

8. Itaconate  CoA ligase  ADP forming   mitochondrial, EC 6.2.1.5
   ATP C10H12N5O13P3 + CoA + Itaconate C5H4O4 ⇌ ADP C10H12N5O10P2 + Itaconyl CoA C26H35N7O19P3S + Phosphate  (mitochondrion)
   Genes: Suclg1 and Sucla2